L-Ndelta-acetylornithine biosynthesis in Pseudomonas putida KT2440
Subsystem of RA10 (SystemsBioinformatics/pub-data), a genome-scale metabolic model of Pseudomonas putida KT2440. It holds 3 reactions and 4 genes.

1. ornithine aminotransferase;ornithine delta-aminotransferase;ornithine-delta-aminotransferase;ornithine delta-transaminase, EC 2.6.1.13
   2-oxoglutarate + L-ornithine <-> L-glutamate + L-glutamate-5-semialdehyde  (system)
   Genes: PP_0372 or PP_4481

2. glutamate 5-kinase;gamma-glutamyl kinase, EC 2.7.2.11
   ATP + L-glutamate -> ADP + gamma-L-glutamyl 5-phosphate  (system)
   Genes: PP_0691

3. glutamate-5-semialdehyde dehydrogenase;gamma-glutamyl phosphate reductase, EC 1.2.1.41
   gamma-L-glutamyl 5-phosphate + NADPH + H+ -> L-glutamate-5-semialdehyde + NADP+ + phosphate  (system)
   Genes: PP_4811